Selenocompound metabolism in Borrelia recurrentis A1
Subsystem of 412418.11 (emmamglass/Bacterial_Pathogens_GENRE_Database), a genome-scale metabolic model of Borrelia recurrentis A1. It holds 7 reactions and 11 genes.
The model file names no subsystems; reactions are grouped by the subsystem or pathway that their identifiers have in BiGG, VMH, KEGG or MetaCyc, so a group may be only a fragment of its pathway.
Gene identifiers with a prefix, such as bre:BRE_592, appear to be sequence matches in KEGG and can belong to other species.

- Selenomethionine + ATP + 2 H+ + tRNA(Met) <-> Selenomethionyl-tRNA(Met) + PPi + AMP in the cytosol. Selenomethionine:tRNAMet ligase (AMP-forming) (EC 6.1.1.10), encoded by bre:BRE_592.
- Selenite + 3 NADPH + 4 H+ <-> 3 H2O + 3 NADP + Selenide in the cytosol. Hydrogen selenide:NADP+ oxidoreductase (EC 1.8.1.-, 1.8.1.9), encoded by chy:CHY_0560 or bre:BRE_520.
- Selenocysteine + AH2 <-> Selenide + L-Alanine + A in the cytosol. CHLREDRAFT_179884 aminotransferase-like protein [SP:A8JGE3_CHLRE] (EC 4.4.1.16), encoded by bre:BRE_86.
- H2O + Selenite + A <-> Selenate + AH2 in the cytosol. selenite:reduced acceptor oxidoreductase (EC 1.97.1.9), encoded by trb:HB776_14905.
- Selenate + ATP <-> Adenylylselenate + PPi in the cytosol. ATP:selenate adenylyltransferase (EC 2.7.7.4), encoded by paco:AACT_2993 or aol:S58_11700 or rpd:RPD_1153 or ahu:A6A40_03165 or aar:Acear_2132.
- Methylselenic acid + 2 NADPH + 3 H+ <-> Methaneselenol + 2 H2O + 2 NADP in the cytosol. methaneselenol:NADP+ oxidoreductase (EC 1.8.1.9), encoded by chy:CHY_0560 or bre:BRE_520.
- Selenomethionine + H2O <-> Methaneselenol + NH3 + 2-Oxobutyrate in the cytosol. Selenomethionine methanethiol-lyase (deaminating) (EC 4.4.1.1, 4.4.1.11), encoded by cbi:CLJ_B0032.